One subsystem of AGORA 1.03 Actinomyces cardiffensis F0333, a genome-scale metabolic model of Actinomyces cardiffensis F0333: 8 reactions and 5 genes.

- Maltose + maltotriose → D-glucose + Maltotetraose in the cytosol. Amylomaltase (maltotriose) (EC 2.4.1.25), encoded by g.32379.CDS.1261.
- Maltose + Maltotetraose → D-glucose + maltopentaose in the cytosol. Amylomaltase (maltotetraose) (EC 2.4.1.25), encoded by g.32379.CDS.1261.
- Maltose + maltopentaose → D-glucose + Maltohexaose in the cytosol. Amylomaltase (maltopentaose) (EC 2.4.1.25), encoded by g.32379.CDS.1261.
- Maltose + Maltohexaose → D-glucose + maltoheptaose in the cytosol. Amylomaltase (maltohexaose) (EC 2.4.1.25), encoded by g.32379.CDS.1261.
- H2O + Sucrose 6-phosphate → D-Fructose + D-Glucose 6-phosphate in the cytosol. beta-fructofuranosidase (EC 3.2.1.26), encoded by g.32379.CDS.1173.
- Glycogen + phosphate → D-Glucose 1-phosphate in the cytosol. glycogen phosphorylase, encoded by g.32379.CDS.1876.
- 3-Phospho-D-glyceroyl phosphate + D-Glucose 1-phosphate ⇌ 3-Phospho-D-glycerate + Alpha-D-Glucose 1,6-bisphosphate in the cytosol. 3 phospho D glyceroyl phosphate alpha D glucose 1 phosphate 6 phosphotransferase, encoded by g.32379.CDS.476.
- H2O + Maltose → 2 D-glucose in the cytosol. Alpha-Glucosidase (EC 3.2.1.20), encoded by g.32379.CDS.601.

Genes: g.32379.CDS.1261, g.32379.CDS.1173, g.32379.CDS.476, g.32379.CDS.1876, g.32379.CDS.601

Subsystem: Starch and sucrose metabolism